# Starch and sucrose metabolism - Bacillus amyloliquefaciens LFB112
KEGG pathway bamf00500
Organism: Bacillus amyloliquefaciens LFB112 (Prokaryotes > Bacteria > Bacilli > Bacillus)
Projected from a reference pathway through KEGG orthologs, so not all of it need apply to this organism.
Class: Metabolism > Carbohydrate metabolism

## Reactions
D-Glucose 1-phosphate => UDP-glucose. UTP + D-Glucose 1-phosphate <=> Diphosphate + UDP-glucose (R00289, EC 2.7.7.9). Catalysed by UTP--glucose-1-phosphate uridylyltransferase: U722_09685, U722_17600.
D-Glucose 1-phosphate <=> D-Glucose 6-phosphate (R08639, EC 5.4.2.2). Catalysed by phosphoglucomutase: U722_04825.
D-Glucose 1-phosphate => CDP-glucose. CTP + D-Glucose 1-phosphate <=> Diphosphate + CDP-glucose (R00956, EC 2.7.7.33). Catalysed by glucose-1-phosphate cytidylyltransferase: U722_03695.
D-Glucose => D-Glucose 6-phosphate. ATP + D-Glucose <=> ADP + D-Glucose 6-phosphate (R00299, EC 2.7.1.2). Catalysed by glucokinase: U722_12605.
D-Glucose 6-phosphate <=> D-Fructose 6-phosphate (R00771, EC 5.3.1.9). Catalysed by glucose-6-phosphate isomerase: pgi (U722_15330).
alpha,alpha'-Trehalose 6-phosphate => D-Glucose + D-Glucose 6-phosphate. H2O + alpha,alpha'-Trehalose 6-phosphate <=> D-Glucose + D-Glucose 6-phosphate (R00837, EC 3.2.1.122, 3.2.1.93). Catalysed by trehalose-6-phosphate hydrolase: U722_03985; maltose-6'-phosphate glucosidase: U722_04170.
alpha,alpha-Trehalose => alpha,alpha'-Trehalose 6-phosphate. alpha,alpha-Trehalose + Protein N(pi)-phospho-L-histidine <=> alpha,alpha'-Trehalose 6-phosphate + Protein histidine (R02780, EC 2.7.1.201). Catalysed by sugar PTS system EIIA component: U722_11145; trehalose PTS system EIIBC or EIIBCA component: U722_03980.
Cellobiose => 6-Phospho-beta-D-glucosyl-(1,4)-D-glucose. Protein N(pi)-phospho-L-histidine + Cellobiose <=> Protein histidine + 6-Phospho-beta-D-glucosyl-(1,4)-D-glucose (R11172, EC 2.7.1.205). Catalysed by cellobiose PTS system EIIA component: U722_19045, U722_19105; cellobiose PTS system EIIB component: U722_19055, U722_19100; cellobiose PTS system EIIC component: U722_18985, U722_19050, U722_19110.
6-Phospho-beta-D-glucosyl-(1,4)-D-glucose => D-Glucose 6-phosphate + D-Glucose. 6-Phospho-beta-D-glucosyl-(1,4)-D-glucose + H2O <=> D-Glucose + D-Glucose 6-phosphate (R00839, EC 3.2.1.86). Catalysed by 6-phospho-beta-glucosidase: U722_19040; 6-phospho-beta-glucosidase: U722_10565, U722_19115.
Cellulose => Cellodextrin. Cellulose + H2O <=> Cellulose + Cellodextrin (R11307, EC 3.2.1.4). Catalysed by endoglucanase: U722_09575.
Cellodextrin <=> Cellobiose (R11308, EC 3.2.1.4). Catalysed by endoglucanase: U722_09575.
Starch <=> Dextrin + Maltose (R02112, EC 3.2.1.1). Catalysed by alpha-amylase: U722_01690.
Maltose => D-Glucose. Maltose + H2O <=> 2 D-Glucose (R00028, EC 3.2.1.20). Catalysed by alpha-glucosidase: U722_15290.
Maltose => Maltose 6'-phosphate. Protein N(pi)-phospho-L-histidine + Maltose <=> Protein histidine + Maltose 6'-phosphate (R04111, EC 2.7.1.208). Catalysed by alpha-glucoside PTS system EIICB component: U722_04180; sugar PTS system EIIA component: U722_11145.
Maltose 6'-phosphate => D-Glucose + D-Glucose 6-phosphate. H2O + Maltose 6'-phosphate <=> D-Glucose + D-Glucose 6-phosphate (R00838, EC 3.2.1.122). Catalysed by maltose-6'-phosphate glucosidase: U722_04170.
Dextrin => D-Glucose. Dextrin + H2O <=> D-Glucose + Dextrin (R01791, EC 3.2.1.10). Catalysed by oligo-1,6-glucosidase: U722_01600.
Maltodextrin => Maltose. Maltodextrin + H2O <=> Maltose (R11262, EC 3.2.1.1). Catalysed by alpha-amylase: U722_01690.
Sucrose => D-Glucose + D-Fructose. Sucrose + H2O <=> D-Fructose + D-Glucose (R00801, EC 3.2.1.10, 3.2.1.20, 3.2.1.26). Catalysed by oligo-1,6-glucosidase: U722_01600; alpha-glucosidase: U722_15290; beta-fructofuranosidase: U722_17070, U722_18810.
D-Fructose => D-Fructose 6-phosphate. ATP + D-Fructose <=> ADP + D-Fructose 6-phosphate (R00760, EC 2.7.1.4). Catalysed by fructokinase: U722_03250, U722_19120.
Sucrose => Sucrose 6-phosphate. Sucrose + Protein N(pi)-phospho-L-histidine <=> Sucrose 6-phosphate + Protein histidine (R00811, EC 2.7.1.211). Catalysed by sucrose PTS system EIIBCA or EIIBC component: U722_01115, U722_18815.
Sucrose 6-phosphate => D-Fructose + D-Glucose 6-phosphate. Sucrose 6-phosphate + H2O <=> D-Fructose + D-Glucose 6-phosphate (R03921, EC 3.2.1.26). Catalysed by beta-fructofuranosidase: U722_17070, U722_18810.
Isomaltose => D-Glucose. Isomaltose + H2O <=> alpha-D-Glucose + D-Glucose (R01718, EC 3.2.1.10). Catalysed by oligo-1,6-glucosidase: U722_01600.
Sucrose => Levan + D-Glucose. D-Glucose + Levan <=> Sucrose + Levan (R05140, EC 2.4.1.10). Catalysed by levansucrase: U722_20025.
Levan <=> Levanbiose (R11311, EC 3.2.1.65). Catalysed by levanase: U722_20030.
